Alcanivorax-pacificus (paromita98/RECONSTRUCTION-OF-GENOME-SCALE-METABOLIC-MODEL): L-leucine degradation IV (Stickland reaction)
Organism: Isoalcanivorax pacificus
3 reactions.

reaction | equation | compartment | EC | gene rule | PMID
rxn00806_c0: L-Leucine:2-oxoglutarate aminotransferase | 2-Oxoglutarate + L-Leucine <=> L-Glutamate + 4MOP | cytosol | 2.6.1.42 | - | -
rxn00903_c0: L-Valine:2-oxoglutarate aminotransferase | 2-Oxoglutarate + L-Valine <=> L-Glutamate + 3-Methyl-2-oxobutanoate | cytosol | 2.6.1.42 | - | -
rxn01575_c0: L-Isoleucine:2-oxoglutarate aminotransferase | 2-Oxoglutarate + L-Isoleucine <=> L-Glutamate + 3MOP | cytosol | 2.6.1.42 | - | -